Lactobacillus aviarius strain UMNLAv12 (Tjmoutinho/Lactobacillus): Steroid biosynthesis
Organism: Ligilactobacillus aviarius
3 reactions and 1 gene.
The model file names no subsystems; reactions are grouped by the subsystem or pathway that their identifiers have in BiGG, VMH, KEGG or MetaCyc, so a group may be only a fragment of its pathway.

reaction | equation | compartment | EC | gene rule | PMID
rxn07312 | S-Adenosyl-L-methionine + Cycloartenol ⇌ S-Adenosyl-homocysteine + H+ + 24-Methylenecycloartanol | cytosol | 2.1.1.41 | 1606__SBML_DOT<SBML_DOT__peg_._903 | -
S-Adenosyl-L-methionine:zymosterol C-methyltransferase | S-Adenosyl-L-methionine + Zymosterol ⇌ S-Adenosyl-homocysteine + H+ + Fecosterol | cytosol | 2.1.1.41 | 1606__SBML_DOT<SBML_DOT__peg_._903 | -
(S)-2,3-Epoxysqualene mutase (cyclizing, lanosterol-forming) | Lanosterol → Squalene 2,3-oxide | cytosol | 5.4.99.7 | - | -